Cardiolipin Biosynthesis CL(22:5(7Z,10Z,13Z,16Z,19Z)/18:2(9Z,12Z)/16:0/22:5(4Z,7Z,10Z,13Z,16Z)) (SMP0705427)

Organism: Rattus norvegicus
Category: Metabolite Pathway / Metabolic

Summary:
Cardiolipin (CL) is an important component of the inner mitochondrial membrane where it constitutes about 20% of the total lipid composition. It is essential for the optimal function of numerous enzymes that are involved in mitochondrial energy metabolism (Wikipedia). Cardiolipin biosynthesis occurs mainly in the mitochondria, but there also exists an alternative synthesis route for CDP-diacylglycerol that takes place in the endoplasmic reticulum. This second route may supplement this pathway. All membrane-localized enzymes are coloured dark green in the image. First, dihydroxyacetone phosphate (or glycerone phosphate) from glycolysis is used by the cytosolic enzyme glycerol-3-phosphate dehydrogenase [NAD(+)] to synthesize sn-glycerol 3-phosphate. Second, the mitochondrial outer membrane enzyme glycerol-3-phosphate acyltransferase esterifies an acyl-group to the sn-1 position of sn-glycerol 3-phosphate to form 1-acyl-sn-glycerol 3-phosphate (lysophosphatidic acid or LPA). Third, the enzyme 1-acyl-sn-glycerol-3-phosphate acyltransferase converts LPA into phosphatidic acid (PA or 1,2-diacyl-sn-glycerol 3-phosphate) by esterifying an acyl-group to the sn-2 position of the glycerol backbone. PA is then transferred to the inner mitochondrial membrane to continue cardiolipin synthesis. Fourth, magnesium-dependent phosphatidate cytidylyltransferase catalyzes the conversion of PA into CDP-diacylglycerol. Fifth, CDP-diacylglycerol--glycerol-3-phosphate 3-phosphatidyltransferase synthesizes phosphatidylglycerophosphate (PGP). Sixth, phosphatidylglycerophosphatase and protein-tyrosine phosphatase dephosphorylates PGP to form phosphatidylglycerol (PG). Last, cardiolipin synthase catalyzes the synthesis of cardiolipin by transferring a phosphatidyl group from a second CDP-diacylglycerol to PG. It requires a divalent metal cation cofactor.

References:
PMID 15057822, PMID 22673903, PMID 15489334, PMID 15632090